HS (PaulineGHG/aucomana): L-glutamate degradation V (via hydroxyglutarate)
Organism: an organism or community that the file does not name
6 reactions and 13 genes.

1. L-Glutamate:NAD+ oxidoreductase (deaminating)
   L-glutamate + NAD+ + H2O <=> 2-oxoglutarate + ammonium + NADH + H+  (cytosol)
   Genes: predicted_UTI89_C0015_vs_CP000802.1;predicted_c0018_vs_CP000802.1

2. Butanoyl-CoA:acetate CoA-transferase
   butanoyl-CoA + acetate <=> acetyl-CoA + butanoate  (cytosol)
   Genes: (EcHS_A2362) or (EcHS_A2363)

3. acetyl-CoA acetyltransferase
   2 acetyl-CoA <=> CoA + acetoacetyl-CoA  (cytosol)
   Genes: (EcHS_A4068) or (EcHS_A1484) or (EcHS_A2493) or (EcHS_A2991) or (EcHS_A2365)

4. fatty oxidation complex, alpha subunit FadJ
   (S)-3-hydroxybutanoyl-CoA + NAD+ <=> acetoacetyl-CoA + NADH + H+  (cytosol)
   Genes: (EcHS_A2492) or (EcHS_A4069) or (EcHS_A1482)

5. putative 2-hydroxyglutaryl-CoA dehydratase, D-component
   (R)-2-hydroxyglutaryl-CoA => (E)-glutaconyl-CoA + H2O  (cytosol)
   Genes: EcHS_A4563

6. (S)-3-hydroxybutanoyl-CoA dehydrogenase
   (S)-3-hydroxybutanoyl-CoA <=> H2O + crotonyl-CoA  (cytosol)
   Genes: (EcHS_A4452) or (EcHS_A2492)